bin_141 (David-Lee86/min-com-choc): tetrapyrrole biosynthesis II (from glycine)
Organism: an organism or community that the file does not name
4 reactions and 5 genes.

1. Succinyl-CoA:glycine C-succinyl-transferase(decarboxylating) (5-AMINOLEVULINIC-ACID-SYNTHASE-RXN)
   H+ + glycine + succinyl-CoA => CO2 + CoA + 5-aminolevulinate  (cytosol)

2. 5-Aminolevulinate hydro-lyase(adding 5-aminolevulinate and (PORPHOBILSYNTH-RXN)
   2 5-aminolevulinate => H+ + 2 H2O + porphobilinogen  (cytosol)
   Genes: (bin_141_contig3_343276_343635_+) or (bin_141_contig3_343644_344279_+)

3. Porphobilinogen ammonia-lyase (polymerizing) (OHMETHYLBILANESYN-RXN)
   4 porphobilinogen + H2O => preuroporphyrinogen + 4 ammonium  (cytosol)
   Genes: (bin_141_contig5_319210_319842_+) or (bin_141_contig5_319944_320372_+)

4. Hydroxymethylbilane hydro-lyase(cyclizing) (UROGENIIISYN-RXN)
   preuroporphyrinogen => uroporphyrinogen-III + H2O  (cytosol)
   Genes: bin_141_contig5_320486_321214_+

Genes: bin_141_contig5_320486_321214_+, bin_141_contig5_319210_319842_+, bin_141_contig5_319944_320372_+, bin_141_contig3_343276_343635_+, bin_141_contig3_343644_344279_+